Lactobacillus crispatus strain UMNLC3 (Tjmoutinho/Lactobacillus): Nicotinate and nicotinamide metabolism
Organism: Lactobacillus crispatus
8 reactions and 7 genes.
The model file names no subsystems; reactions are grouped by the subsystem or pathway that their identifiers have in BiGG, VMH, KEGG or MetaCyc, so a group may be only a fragment of its pathway.

1. Nicotinamide amidohydrolase, EC 3.5.1.19, 3.5.1.4
   H2O + Nicotinamide => NH3 + Niacin  (cytosol)
   Genes: 47770__SBML_DOTDSBML_DOT__peg_._1091

2. Nicotinate D-ribonucleotide:diphosphate phosphoribosyltransferase, EC 2.4.2.11
   PPi + Nicotinate ribonucleotide <=> PRPP + Niacin  (cytosol)
   Genes: 47770__SBML_DOTDSBML_DOT__peg_._26

3. Nicotinate-nucleotide:pyrophosphate phosphoribosyltransferase (carboxylating), EC 2.4.2.19
   H+ + PRPP + Quinolinate => CO2 + PPi + Nicotinate ribonucleotide  (cytosol)
   Genes: 47770__SBML_DOTDSBML_DOT__peg_._364

4. ATP:nicotinamide-nucleotide adenylyltransferase, EC 2.7.7.1, 2.7.7.18
   ATP + Nicotinate ribonucleotide <=> PPi + Deamido-NAD  (cytosol)
   Genes: 47770__SBML_DOTDSBML_DOT__peg_._1936 or 47770__SBML_DOTDSBML_DOT__peg_._1936

5. deamido-NAD+:ammonia ligase (AMP-forming), EC 6.3.1.5, 6.3.5.1
   ATP + NH3 + Deamido-NAD => NAD + PPi + AMP + 2 H+  (cytosol)
   Genes: 47770__SBML_DOTDSBML_DOT__peg_._25

6. ATP:N-ribosylnicotinamide 5'-phosphotransferase, EC 2.7.1.22
   ATP + N-Ribosylnicotinamide <=> ADP + H+ + Nicotinamide ribonucleotide  (cytosol)
   Genes: 47770__SBML_DOTDSBML_DOT__peg_._695

7. ATP:nicotinamide-nucleotide adenylyltransferase, EC 2.7.7.1, 2.7.7.18
   ATP + Nicotinamide ribonucleotide <=> NAD + PPi  (cytosol)
   Genes: 47770__SBML_DOTDSBML_DOT__peg_._1936

8. ATP:NAD+ 2'-phosphotransferase, EC 2.7.1.23
   ATP + NAD <=> NADP + ADP + H+  (cytosol)
   Genes: 47770__SBML_DOTDSBML_DOT__peg_._1208